erythro-tetrahydrobiopterin biosynthesis I in an organism or community that the file does not name
Subsystem of 370_genome (pavan-kumar-s/community_modelling), a genome-scale metabolic model of an organism or community that the file does not name. It holds 5 reactions and 1 gene.

reaction | equation | compartment | EC | gene rule | PMID
rxn00299_c0: GTP 7,8-8,9-dihydrolase | H2O + GTP -> 2 H+ + Formate + 7,8-Dihydroneopterin 3'-triphosphate | cytosol | 3.5.4.16 | NODE_2_335832_335236 | -
rxn03419_c0: formamidopyrimidine nucleoside triphosphate amidohydrolase | H2O + Formamidopyrimidine nucleoside triphosphate <-> H+ + Formate + 2,5-Diaminopyrimidine nucleoside triphosphate | cytosol | 3.5.4.16 | NODE_2_335832_335236 | -
rxn03421_c0: 2,5-Diaminopyrimidine nucleoside triphosphate mutase | 2,5-Diaminopyrimidine nucleoside triphosphate <-> 2,5-Diamino-6-(5'-triphosphoryl-3',4'-trihydroxy-2'-oxopentyl)- amino-4-oxopyrimidine | cytosol | 3.5.4.16 | NODE_2_335832_335236 | -
rxn03174_c0: 2-Amino-4-hydroxy-6-(erythro-1,2,3-trihydroxypropyl) dihydropteridine triphosphate hydrolase | 2,5-Diamino-6-(5'-triphosphoryl-3',4'-trihydroxy-2'-oxopentyl)- amino-4-oxopyrimidine -> H2O + 7,8-Dihydroneopterin 3'-triphosphate | cytosol | 3.5.4.16 | NODE_2_335832_335236 | -
rxn00302_c0: GTP 8,9-hydrolase | H2O + GTP -> H+ + Formamidopyrimidine nucleoside triphosphate | cytosol | 3.5.4.16 | NODE_2_335832_335236 | -